agita_genomic (mishakula-group/Dechloromonas_agitata_GSM): cis-genanyl-CoA degradation
Organism: an organism or community that the file does not name
5 reactions and 8 genes.

1. 3-hydroxy-3-(4-methylpent-3-en-1-yl)glutaryl-CoA acetate-lyase (7-methyl-3-oxooct-6-enoyl-CoA-forming), EC 4.1.3.4
   3-Hydroxy-3-(4-methylpent-3-en-1-yl)glutaryl-CoA ⇌ Acetate-c0 + 7-Methyl-3-oxo-6-octenoyl-CoA  (cytosol)
   Genes: NZ_KI912532_1_793776_794672
   KEGG R08090; MetaNetX MNXR111669

2. Acetate:CoA ligase (AMP-forming), EC 6.2.1.1
   ATP-c0 + CoA-c0 + Acetate-c0 → PPi-c0 + H+-c0 + AMP-c0 + Acetyl-CoA-c0  (cytosol)
   Genes: NZ_KI912532_1_2342188_2344128 or NZ_KI912532_1_2902659_2904281 or NZ_KI912532_1_3363331_3361457 or NZ_KI912532_1_673582_671651
   KEGG R00235; MetaNetX MNXR95413

3. geranoyl-CoA:carbon-dioxide ligase (ADP-forming), EC 6.4.1.5
   ATP-c0 + H2CO3-c0 + Geranoyl-CoA ⇌ Phosphate-c0 + H+-c0 + ADP-c0 + Isohexenyl-glutaconyl-CoA  (cytosol)
   Genes: (NZ_KI912532_1_1107628_1109628 or NZ_KI912532_1_791449_793437) and NZ_KI912532_1_789041_790645
   KEGG R03494; MetaNetX MNXR108209

4. ATP:acetate adenylyltransferase, EC 6.2.1.1
   ATP-c0 + Acetate-c0 → PPi-c0 + Acetyl adenylate-c0  (cytosol)
   Genes: NZ_KI912532_1_2342188_2344128 or NZ_KI912532_1_2902659_2904281 or NZ_KI912532_1_3363331_3361457 or NZ_KI912532_1_673582_671651
   KEGG R00316; MetaNetX MNXR105307

5. acetyl adenylate:CoA acetyltransferase, EC 6.2.1.1
   CoA-c0 + Acetyl adenylate-c0 → H+-c0 + AMP-c0 + Acetyl-CoA-c0  (cytosol)
   Genes: NZ_KI912532_1_2342188_2344128 or NZ_KI912532_1_2902659_2904281 or NZ_KI912532_1_3363331_3361457 or NZ_KI912532_1_673582_671651
   KEGG R00236; MetaNetX MNXR105304